Penicillin and cephalosporin biosynthesis in Bacillus cereus (strain G9842)
Subsystem of Path2Models BMID000000140580, a genome-scale metabolic model of Bacillus cereus (strain G9842). It holds 2 reactions and 5 genes.
The model assigns no subsystems; reactions are grouped by the KEGG pathway of their KEGG reaction, so a group may be only a fragment of its pathway. Arrows are two-way because the pipeline did not curate directions.

reaction | equation | compartment | EC | gene rule | PMID
Penicillin amidohydrolase | H2O + penicillin <=> 6-aminopenicillanic acid zwitterion + fatty acid anion | intracellular | 3.5.1.11 | BCG9842_B1982 | -
Penicillin hydrolase | H2O + penicillin <=> penicilloic acid | intracellular | 3.5.2.6 | BCG9842_B1802 or BCG9842_B2020 or BCG9842_B2820 or BCG9842_B2862 | -